One subsystem of output (mishakula-group/BioEMMA_article), a genome-scale metabolic model of an organism or community that the file does not name: 6 reactions and 3 genes.

- ATP + GSH + Spermidine -> Phosphate + H+ + ADP + Glutathionylspermidine in the cytosol. gamma-L-Glutamyl-L-cysteinyl-glycine:spermidine ligase (ADP-forming) (EC 6.3.1.9, 6.3.1.8), encoded by GJPNBCKF_02853 or GJPNBCKF_03489 or GJPNBCKF_03535.
- ATP + GSH + Glutathionylspermidine -> Phosphate + H+ + ADP + TSH in the cytosol. Glutathionylspermidine:glutathione ligase (ADP-forming) (EC 6.3.1.9), encoded by GJPNBCKF_02853 or GJPNBCKF_03489.
- ATP + GSH + Spermine -> Phosphate + H+ + ADP + Glutathionylspermine in the cytosol. glutathione:spermine ligase (ADP-forming) (EC 6.3.1.9), encoded by GJPNBCKF_02853 or GJPNBCKF_03489.
- ATP + GSH + Glutathionylspermine -> Phosphate + H+ + ADP + Bis(glutathionyl)spermine in the cytosol. glutathione:glutathionylspermine ligase (ADP-forming) (EC 6.3.1.9), encoded by GJPNBCKF_02853 or GJPNBCKF_03489.
- ATP + GSH + Aminopropylcadaverine -> Phosphate + H+ + ADP + Glutathionylaminopropylcadaverine in the cytosol. glutathione:aminopropylcadaverine ligase (ADP-forming) (EC 6.3.1.9), encoded by GJPNBCKF_02853 or GJPNBCKF_03489.
- ATP + GSH + Glutathionylaminopropylcadaverine -> Phosphate + H+ + ADP + Homotrypanothione in the cytosol. glutathione:glutathionylaminopropylcadaverine ligase (ADP-forming) (EC 6.3.1.9), encoded by GJPNBCKF_02853 or GJPNBCKF_03489.

Genes: GJPNBCKF_02853, GJPNBCKF_03489, GJPNBCKF_03535

Subsystem: trypanothione biosynthesis